One subsystem of Lactobacillus farraginis DSM 18382 = JCM 14108 (Tjmoutinho/Lactobacillus), a genome-scale metabolic model of Lentilactobacillus farraginis DSM 18382 = JCM 14108: 13 reactions and 11 genes.
The model file names no subsystems; reactions are grouped by the subsystem or pathway that their identifiers have in BiGG, VMH, KEGG or MetaCyc, so a group may be only a fragment of its pathway.

- ATP + PAN <=> ADP + H+ + 4-phosphopantothenate in the cytosol. ATP:pantothenate 4'-phosphotransferase (EC 2.7.1.33), encoded by 1423743_._5_._peg_._1104 or 1423743_._5_._peg_._1104.
- CTP + L-Cysteine + 4-phosphopantothenate => PPi + CMP + 2 H+ + (R)-4'-Phosphopantothenoyl-L-cysteine in the cytosol. (R)-4'-Phosphopantothenate:L-cysteine ligase (EC 6.3.2.5), encoded by 1423743_._5_._peg_._2510.
- ATP + N-Pantothenoylcysteine <=> ADP + H+ + (R)-4'-Phosphopantothenoyl-L-cysteine in the cytosol. ATP:pantothenate 4'-phosphotransferase (EC 2.7.1.33), encoded by 1423743_._5_._peg_._1104.
- H+ + (R)-4'-Phosphopantothenoyl-L-cysteine => CO2 + Phosphopantetheine in the cytosol. N-[(R)-4'-Phosphopantothenoyl]-L-cysteine carboxy-lyase (EC 4.1.1.36), encoded by 1423743_._5_._peg_._2510 and 1423743_._5_._peg_._2510.
- ATP + Phosphopantetheine <=> PPi + Dephospho-CoA in the cytosol. ATP:pantetheine-4'-phosphate adenylyltransferase (EC 2.7.7.3), encoded by 1423743_._5_._peg_._1938.
- ATP + Dephospho-CoA => ADP + CoA + H+ in the cytosol. ATP:dephospho-CoA 3'-phosphotransferase (EC 2.7.1.24), encoded by 1423743_._5_._peg_._936.
- ATP + Pantetheine <=> ADP + H+ + Phosphopantetheine in the cytosol. ATP:pantothenate 4'-phosphotransferase (EC 2.7.1.33, 2.7.1.34), encoded by 1423743_._5_._peg_._1104.
- ATP + L-Cysteine + 4-phosphopantothenate => PPi + AMP + 2 H+ + (R)-4'-Phosphopantothenoyl-L-cysteine in the cytosol. (R)-4'-Phosphopantothenate:L-cysteine ligase (EC 6.3.2.5, 6.3.2.51), encoded by 1423743_._5_._peg_._2510.
- NADP + Pantoate <=> NADPH + H+ + 2-Dehydropantoate in the cytosol. (R)-Pantoate:NADP+ 2-oxidoreductase (EC 1.1.1.169), encoded by (1423743_._5_._peg_._1192 or 1423743_._5_._peg_._1803 or 1423743_._5_._peg_._2045 or 1423743_._5_._peg_._2708) or (1423743_._5_._peg_._1192 or 1423743_._5_._peg_._1803 or 1423743_._5_._peg_._2045 or 1423743_._5_._peg_._2708).
- H2O + 3-Methyl-2-oxobutanoate + 5-10-Methylenetetrahydrofolate <=> Tetrahydrofolate + 2-Dehydropantoate in the cytosol. 5,10-Methylenetetrahydrofolate:3-methyl-2-oxobutanoate hydroxymethyltransferase (EC 2.1.2.11), encoded by 1423743_._5_._peg_._688.
- CoA + apo-ACP => Adenosine 3-5-bisphosphate + ACP in the cytosol. CoA:apo-[acyl-carrier-protein] pantetheinephosphotransferase (EC 2.7.8.-, 2.7.8.7), no gene assigned.
- NADPH + H+ + ALCTT => NADP + 2,3-Dihydroxy-isovalerate in the cytosol. 2,3-Dihydroxy-3-methylbutanoate:NADP+ oxidoreductase (isomerizing) (EC 1.1.1.86), no gene assigned.
- 2,3-Dihydroxy-isovalerate => H2O + 3-Methyl-2-oxobutanoate in the cytosol. 2,3-Dihydroxy-3-methylbutanoate hydro-lyase (EC 4.2.1.9), encoded by 1423743_._5_._peg_._1095 or 1423743_._5_._peg_._1810.

Subsystem: Pantothenate and CoA biosynthesis